Cardiolipin Biosynthesis CL(16:1(9Z)/18:2(9Z,12Z)/18:2(9Z,12Z)/16:1(9Z)) (SMP0077946, PW078962)

Organism: Bos taurus
Category: Metabolite Pathway / Metabolic
Propagated by homology from SMP0027748

Summary
Cardiolipin (CL) is an important component of the inner mitochondrial membrane where it constitutes about 20% of the total lipid composition. It is essential for the optimal function of numerous enzymes that are involved in mitochondrial energy metabolism. (Wikipedia) Cardiolipin biosynthesis occurs mainly in the mitochondria, but there also exists an alternative synthesis route for CDP-diacylglycerol that takes place in the endoplasmic reticulum. This second route may supplement this pathway. All membrane-localized enzymes are coloured dark green in the image. First, dihydroxyacetone phosphate (or glycerone phosphate) from glycolysis is used by the cytosolic enzyme glycerol-3-phosphate dehydrogenase [NAD(+)] to synthesize sn-glycerol 3-phosphate. Second, the mitochondrial outer membrane enzyme glycerol-3-phosphate acyltransferase esterifies an acyl-group to the sn-1 position of sn-glycerol 3-phosphate to form 1-acyl-sn-glycerol 3-phosphate (lysophosphatidic acid or LPA). Third, the enzyme 1-acyl-sn-glycerol-3-phosphate acyltransferase converts LPA into phosphatidic acid (PA or 1,2-diacyl-sn-glycerol 3-phosphate) by esterifying an acyl-group to the sn-2 position of the glycerol backbone. PA is then transferred to the inner mitochondrial membrane to continue cardiolipin synthesis. Fourth, magnesium-dependent phosphatidate cytidylyltransferase catalyzes the conversion of PA into CDP-diacylglycerol. Fifth, CDP-diacylglycerol--glycerol-3-phosphate 3-phosphatidyltransferase synthesizes phosphatidylglycerophosphate (PGP). Sixth, phosphatidylglycerophosphatase and protein-tyrosine phosphatase dephosphorylates PGP to form phosphatidylglycerol (PG). Last, cardiolipin synthase catalyzes the synthesis of cardiolipin by transferring a phosphatidyl group from a second CDP-diacylglycerol to PG. It requires a divalent metal cation cofactor.

Steps
1. NADH + Dihydroxyacetone phosphate + Hydrogen Ion => NAD + Glycerol 3-phosphate; catalyst: Glycerol-3-phosphate dehydrogenase [NAD(+)], cytoplasmic (GPD1)
2. Palmitoleyl-CoA + Glycerol 3-phosphate => Coenzyme A + LPA(16:1(9Z)/0:0); catalyst: Dihydroxyacetone phosphate acyltransferase (GNPAT)
3. Linoleoyl-CoA + LPA(16:1(9Z)/0:0) => Coenzyme A + PA(16:1(9Z)/18:2(9Z,12Z)); catalyst: 1-acyl-sn-glycerol-3-phosphate acyltransferase delta (AGPAT4)
4. Transport: PA(16:1(9Z)/18:2(9Z,12Z)) [Mitochondrial Outer Membrane] => PA(16:1(9Z)/18:2(9Z,12Z)) [Mitochondrial Inner Membrane]
5. PA(16:1(9Z)/18:2(9Z,12Z)) + Cytidine triphosphate => Pyrophosphate + CDP-DG(16:1(9Z)/18:2(9Z,12Z)); catalyst: Phosphatidate cytidylyltransferase 2 (CDS2); EC 2.7.7.41
6. CDP-DG(16:1(9Z)/18:2(9Z,12Z)) + Glycerol 3-phosphate => Cytidine monophosphate + PGP(16:1(9Z)/18:2(9Z,12Z)); catalyst: CDP-diacylglycerol--glycerol-3-phosphate 3-phosphatidyltransferase, mitochondrial (PGS1); EC 2.7.8.5
7. Water + PGP(16:1(9Z)/18:2(9Z,12Z)) => PG(16:1(9Z)/18:2(9Z,12Z)) + Phosphate; catalyst: Protein tyrosine phosphatase, mitochondrial 1 (PTPMT1)
8. PG(16:1(9Z)/18:2(9Z,12Z)) + CDP-DG(18:2(9Z,12Z)/16:1(9Z)) => CL(16:1(9Z)/18:2(9Z,12Z)/18:2(9Z,12Z)/16:1(9Z)) + Cytidine monophosphate; catalyst: CRLS1 protein (CRLS1)

Linked pathways
Glycolysis via Dihydroxyacetone phosphate

Proteins
Glycerol-3-phosphate dehydrogenase [NAD(+)], cytoplasmic (GPD1, Q5EA88); Phosphatidate cytidylyltransferase 2 (CDS2, A0JNC1); Dihydroxyacetone phosphate acyltransferase (GNPAT, A4IF87); CDP-diacylglycerol--glycerol-3-phosphate 3-phosphatidyltransferase, mitochondrial (PGS1, Q2KJ28); CRLS1 protein (CRLS1, A5PJS7); Protein tyrosine phosphatase, mitochondrial 1 (PTPMT1, Q2NKZ7); 1-acyl-sn-glycerol-3-phosphate acyltransferase delta (AGPAT4, Q5E9R2)

Metabolites
CDP-DG(16:1(9Z)/18:2(9Z,12Z)); CDP-DG(18:2(9Z,12Z)/16:1(9Z)); CL(16:1(9Z)/18:2(9Z,12Z)/18:2(9Z,12Z)/16:1(9Z)); Coenzyme A; Cytidine monophosphate; Cytidine triphosphate; Dihydroxyacetone phosphate; Glycerol 3-phosphate; Hydrogen Ion; LPA(16:1(9Z)/0:0); Linoleoyl-CoA; NAD; NADH; PA(16:1(9Z)/18:2(9Z,12Z)); PG(16:1(9Z)/18:2(9Z,12Z)); PGP(16:1(9Z)/18:2(9Z,12Z)); Palmitoleyl-CoA; Phosphate; Pyrophosphate; Water

References
PMID 22409430, PMID 16305752, PMID 19393038